AGORA2 Ruminococcaceae nov ERR1022449: Fructose and mannose metabolism
Organism: Ruminococcaceae nov ERR1022449
6 reactions and 10 genes.

reaction | equation | compartment | EC | gene rule | PMID
D-Fructose 1-Phosphate D-Glyceraldehyde-3-Phosphate-Lyase | D-Fructose 1-phosphate <-> Dihydroxyacetone phosphate + D-Glyceraldehyde | cytosol | 4.1.2.13 | ERR1022449.contigs.RAST.CDS.1730 | -
L-fucose isomerase | L-fucose <-> L-fuculose | cytosol | 5.3.1.25 | ERR1022449.contigs.RAST.CDS.510 | -
Mannose-6-Phosphate Isomerase | D-Mannose 6-phosphate <-> D-Fructose 6-phosphate | cytosol | 5.3.1.8 | ERR1022449.contigs.RAST.CDS.707 | -
D-Fructose-6-phosphate D-erythrose-4-phosphate-lyase | D-Fructose 6-phosphate + phosphate -> Acetyl phosphate + D-Erythrose 4-phosphate + H2O | cytosol | 4.1.2.22 | ERR1022449.contigs.RAST.CDS.604 | -
Alpha-galactosidase (EC 3.2.1.22) | H2O + mannotriose (beta-1,4) <-> D-Galactose + Melibiose | cytosol | 3.2.1.22 | ERR1022449.contigs.RAST.CDS.173 or ERR1022449.contigs.RAST.CDS.1090 or ERR1022449.contigs.RAST.CDS.1945 or ERR1022449.contigs.RAST.CDS.633 or ERR1022449.contigs.RAST.CDS.629 | -
rhamnulokinase | ATP + L-Rhamnulose -> ADP + H+ + L-Rhamnulose 1-phosphate | cytosol | 2.7.1.5 | ERR1022449.contigs.RAST.CDS.819 | -

Genes: ERR1022449.contigs.RAST.CDS.604, ERR1022449.contigs.RAST.CDS.1730, ERR1022449.contigs.RAST.CDS.510, ERR1022449.contigs.RAST.CDS.707, ERR1022449.contigs.RAST.CDS.173, ERR1022449.contigs.RAST.CDS.1090, ERR1022449.contigs.RAST.CDS.1945, ERR1022449.contigs.RAST.CDS.633, ERR1022449.contigs.RAST.CDS.629, ERR1022449.contigs.RAST.CDS.819